Path2Models BMID000000141323: Glycerophospholipid metabolism
Organism: Streptococcus pasteurianus (strain ATCC 43144 / JCM 5346 / CDC 1723-81)
14 reactions and 19 genes.
The model assigns no subsystems; reactions are grouped by the KEGG pathway of their KEGG reaction, so a group may be only a fragment of its pathway. Arrows are two-way because the pipeline did not curate directions.

reaction | equation | compartment | EC | gene rule | PMID
MNXR2803_i: sn-Glycero-3-phosphoethanolamine glycerophosphohydrolase | H2O + sn-glycero-3-phosphoethanolamine zwitterion ⇌ H(+) + ethanolamine + sn-glycerol 3-phosphate(2-) | intracellular | 3.1.4.2, 3.1.4.46 | SGPB_1708 | -
MNXR6027_i: acyl-CoA:sn-glycerol-3-phosphate 1-O-acyltransferase | CoA + 1-acyl-sn-glycerol 3-phosphate ⇌ acyl-CoA + sn-glycerol 3-phosphate(2-) | intracellular | 2.3.1.15 | SGPB_0025 or SGPB_0841 or MetaCyc_GJYA_46_MONOMER or MetaCyc_GJYA_904_MONOMER | -
MNXR7806_i: acyl-CoA:1-acyl-sn-glycerol-3-phosphate 2-O-acyltransferase | a 1,2-diacylglycerol-3-phosphate + CoA ⇌ 1-acyl-sn-glycerol 3-phosphate + acyl-CoA | intracellular | 2.3.1.51 | SGPB_0540 or MetaCyc_GJYA_603_MONOMER | -
MNXR2438_i: sn-Glycerol-3-phosphate:NAD+ 2-oxidoreductase | H(+) + NADH(2-) + glycerone phosphate ⇌ sn-glycerol 3-phosphate(2-) + NAD(+) | intracellular | 1.1.1.261, 1.1.1.8, 1.1.1.94 | SGPB_1884 | -
MNXR2439_i: sn-Glycerol-3-phosphate:NADP+ 2-oxidoreductase | H(+) + NADPH + glycerone phosphate ⇌ NADP(+) + sn-glycerol 3-phosphate(2-) | intracellular | 1.1.1.261, 1.1.1.94 | SGPB_1884 or MetaCyc_GJYA_1956_MONOMER | -
MNXR2802_i: sn-Glycero-3-phosphocholine glycerophosphohydrolase | H2O + L-alpha-glycerophosphocholine ⇌ H(+) + sn-glycerol 3-phosphate(2-) + choline | intracellular | 3.1.4.2, 3.1.4.46 | SGPB_1708 | -
MNXR1099_i: CDP-diacylglycerol:sn-glycerol-3-phosphate 3-phosphatidyltransferase | H(+) + CMP + 3-(3-sn-phosphatidyl)-sn-glycerol 1-phosphate ⇌ a CDP-diacylglycerol + sn-glycerol 3-phosphate(2-) | intracellular | 2.7.8.5 | SGPB_2007 or MetaCyc_GJYA_2080_MONOMER | -
MNXR5890_i: CTP:phosphatidate cytidyltransferase | H(+) + diphosphate(3-) + a CDP-diacylglycerol ⇌ H(+) + a 1,2-diacylglycerol-3-phosphate + CTP(3-) | intracellular | 2.7.7.41 | SGPB_0192 or MetaCyc_GJYA_230_MONOMER | -
MNXR1417_i: ATP:1,2-diacylglycerol 3-phosphotransferase | H(+) + a 1,2-diacylglycerol-3-phosphate + ADP ⇌ ATP + 1,2-diacyl-sn-glycerol | intracellular | 2.7.1.107 | SGPB_1503 or MetaCyc_GJYA_3_MONOMER or MetaCyc_GJYA_710_MONOMER or MetaCyc_GJYA_1573_MONOMER | -
MNXR4097_i: 1,2-diacyl-sn-glycerol 3-phosphate phosphohydrolase | 1,2-diacyl-sn-glycerol + phosphate ⇌ a 1,2-diacylglycerol-3-phosphate + H2O | intracellular | 3.1.3.4, 3.1.3.81 | SGPB_1503 or MetaCyc_GJYA_1666_MONOMER | -
MNXR61271_i: CTP:1,2-diacyl-sn-glycerol 3-phosphotransferase | H(+) + a 1,2-diacylglycerol-3-phosphate + CDP ⇌ 1,2-diacyl-sn-glycerol + CTP(3-) | intracellular | 2.7.1.174 | SGPB_1503 | -
MNXR59314_i: CDP-diacylglycerol:phosphatidylglycerol 3-phosphatidyltransferase | H(+) + CMP + a cardiolipin ⇌ a CDP-diacylglycerol + sn-glycerol 3-phosphate(2-) | intracellular | 2.7.8.-, 2.7.8.5 | SGPB_0971 | -
MNXR56282_i: R07390 | alditol + a cardiolipin ⇌ 2 sn-glycerol 3-phosphate(2-) | intracellular | 2.7.8.- | SGPB_0971 | -
MNXR56093_i: Phosphatidylglycerophosphate phosphohydrolase | H2O + 3-(3-sn-phosphatidyl)-sn-glycerol 1-phosphate ⇌ sn-glycerol 3-phosphate(2-) + phosphate | intracellular | 3.1.3.27 | - | -

Genes: SGPB_0540, MetaCyc_GJYA_603_MONOMER, SGPB_0025, SGPB_0841, MetaCyc_GJYA_46_MONOMER, MetaCyc_GJYA_904_MONOMER, SGPB_1503, MetaCyc_GJYA_3_MONOMER, MetaCyc_GJYA_710_MONOMER, MetaCyc_GJYA_1573_MONOMER, SGPB_1708, SGPB_1884, MetaCyc_GJYA_1956_MONOMER, SGPB_0192, MetaCyc_GJYA_230_MONOMER, SGPB_2007, MetaCyc_GJYA_2080_MONOMER, SGPB_0971, MetaCyc_GJYA_1666_MONOMER